One subsystem of AGORA 1.03 Veillonella atypica ACS-049-V-Sch6, a genome-scale metabolic model of Veillonella atypica ACS-049-V-Sch6: 10 reactions and 11 genes.

1. 2-Hydroxybutyrate:NAD+ Oxidoreductase, EC 1.1.1.27
   2-Hydroxybutyrate + NAD+ <-> 2-Oxobutanoate + H+ + NADH  (cytosol)
   Genes: g.3463.peg.1034

2. 2-Oxobutanoate formate lyase, EC 2.3.1, 2.3.1.54
   2-Oxobutanoate + CoA -> Formate + Propanoyl-CoA  (cytosol)
   Genes: g.3463.peg.1722 or g.3463.peg.1601

3. Phosphate acetyltransferase, EC 2.3.1.222, 2.3.1.8
   phosphate + Propanoyl-CoA -> CoA + Propanoyl phosphate  (cytosol)
   Genes: g.3463.peg.622

4. Propionate kinase, EC 2.7.2.15
   ADP + Propanoyl phosphate <-> ATP + propionate  (cytosol)
   Genes: g.3463.peg.744

5. S 2 Methyl 3 oxopropanoyl CoA pyruvate carboxyltransferase
   (S)-methylmalonyl-CoA(5-) + pyruvate <-> Oxaloacetate + Propanoyl-CoA  (cytosol)
   Genes: g.3463.peg.491

6. Malonyl CoA pyruvate carboxytransferase
   Malonyl-CoA + pyruvate <-> Acetyl-CoA + Oxaloacetate  (cytosol)
   Genes: g.3463.peg.491

7. Acetoacetyl Coenzyme A:Acetate Coa-Transferase, EC 6.2.1.16
   acetoacetate + ATP + CoA -> Acetoacetyl-CoA + AMP + Diphosphate  (cytosol)
   Genes: unknown gene and g.3463.peg.1648

8. Methylmalonyl-CoA mutase
   Succinyl-CoA <-> (R)-methylmalonyl-CoA(5-)  (cytosol)
   Genes: g.3463.peg.435 or g.3463.peg.366

9. methylmalonyl-CoA epimerase, EC 5.1.99.1
   (R)-methylmalonyl-CoA(5-) <-> (S)-methylmalonyl-CoA(5-)  (cytosol)
   Genes: g.3463.peg.711

10. 3-Oxopropanoate:NADP+ oxidoreductase (decarboxylating, CoA-acetylating)
   CoA + 3-oxopropanoate + NADP+ <-> H+ + Malonyl-CoA + NADPH  (cytosol)
   Genes: g.3463.peg.697

Genes: g.3463.peg.1034, g.3463.peg.1648, g.3463.peg.491, g.3463.peg.711, g.3463.peg.435, g.3463.peg.366, g.3463.peg.697, g.3463.peg.1722, g.3463.peg.1601, g.3463.peg.744, g.3463.peg.622

Subsystem: Propanoate metabolism